One subsystem of Serinicoccus-marinus (paromita98/RECONSTRUCTION-OF-GENOME-SCALE-METABOLIC-MODEL), a genome-scale metabolic model of Serinicoccus marinus: 5 reactions and 3 genes.

1. 4-Oxalocrotonate carboxy-lyase, EC 4.1.1.77
   H+ + 4-Oxalocrotonate => CO2 + Oxopent-4-enoate  (cytosol)

2. 2-Aminomuconate semialdehyde:NAD+ 6-oxidoreductase, EC 1.2.1.32
   H2O + NAD + 2-Aminomuconate semialdehyde <=> 3 H+ + NADH + o-Aminomuconate  (cytosol)
   Genes: NZ_CP043808_1_1169361_1170830 or NZ_CP043808_1_118586_117198 or NZ_CP043808_1_1243224_1244651

3. 2-hydroxy-5-methyl-cis,cis-muconic semialdehyde:NAD+ 6-oxidoreductase, EC 1.2.1.32
   H2O + NAD + 2-Hydroxy-5-methyl-cis,cis-muconic semialdehyde <=> 2 H+ + NADH + 2-Hydroxy-5-methyl-cis,cis-muconate  (cytosol)
   Genes: NZ_CP043808_1_1169361_1170830 or NZ_CP043808_1_118586_117198 or NZ_CP043808_1_1243224_1244651

4. 2-Oxo-5-methyl-cis-muconate carboxy-lyase, EC 4.1.1.77
   H+ + 2-Oxo-5-methyl-cis-muconate => CO2 + 2-Hydroxy-cis-hex-2,4-dienoate  (cytosol)

5. 4-oxalocrotonate carboxy-lyase, EC 4.1.1.77
   H+ + (2Z)-5-oxohex-2-enedioate => CO2 + 2-keto-4-pentenoate  (cytosol)

Subsystem: 2-amino-3-carboxymuconate semialdehyde degradation to 2-hydroxypentadienoate